One subsystem of . (ModelSEED/MicrobiomeNotebooks), a genome-scale metabolic model of Slackia heliotrinireducens DSM 20476: 3 reactions and 4 genes.
The model file names no subsystems; reactions are grouped by the subsystem or pathway that their identifiers have in BiGG, VMH, KEGG or MetaCyc, so a group may be only a fragment of its pathway.

reaction | equation | compartment | EC | gene rule | PMID
L-cysteinylglycine dipeptidase | H2O + Cys-Gly <=> Glycine + L-Cysteine | cytosol | 3.4.11.1, 3.4.11.2, 3.4.11.23 | LHPBBO_07935 or LHPBBO_08490 | -
L-Glutamate:L-cysteine gamma-ligase (ADP-forming) | ATP + L-Glutamate + L-Cysteine => ADP + Phosphate + H+ + gamma-Glutamylcysteine | cytosol | 6.3.2.2 | LHPBBO_09495 | -
Glutathione:hydrogen-peroxide oxidoreductase | H2O2 + 2 GSH => 2 H2O + Oxidized glutathione | cytosol | 1.11.1.9 | LHPBBO_01525 | -

Subsystem: Glutathione metabolism